Saccharomyces cerevisiae S288c (matthiaskoenig/cy3sbml): Arginine and proline metabolism
Organism: Saccharomyces cerevisiae S288C
35 reactions and 25 genes.
The model file names no subsystems; reactions are grouped by the subsystem or pathway that their identifiers have in BiGG, VMH, KEGG or MetaCyc, so a group may be only a fragment of its pathway.

reaction | equation | compartment | EC | gene rule | PMID
ADMDC: adenosylmethionine decarboxylase | H+ + S-Adenosyl-L-methionine => CO2 + S-Adenosylmethioninamine | cytosol | 4.1.1.50 | SPE2 | -
SPMS: spermidine synthase | S-Adenosylmethioninamine + Putrescine => H+ + Spermidine + 5-Methylthioadenosine | cytosol | 2.5.1.16 | SPE3 | -
DXHPScm: R deoxyhypusine - synthase-cytosolicmitochondrial | H2O [cytosol] + M Ubiquinone 6 - [mitochondria] + Spermidine [cytosol] => M Ubiquinol 6 - [mitochondria] + M 1 3 Diaminopropane - [cytosol] + 4-Aminobutanal [cytosol] | several | - | DYS1 | -
SPMDAT1: Spermidine acetyltransferase | Acetyl-CoA + Spermidine => H+ + CoA + N1-Acetylspermidine | cytosol | 2.3.1.57 | - | -
APRTO2: R N acetylputrescine oxygen - oxireductase-deaminating | H2O + O2 + M N Acetylputrescine - => Hydrogen peroxide + M N4 Acetylaminobutanal - + Ammonium | cytosol | 1.4.3.4 | - | -
NABTNO: R N4 AcetylaminobutanalNAD - oxidoreductase | H2O + NAD+ + M N4 Acetylaminobutanal - => 2 H+ + NADH + M 4 Acetamidobutanoate - | cytosol | 1.2.1.3 | - | -
ABTA: 4-aminobutyrate transaminase | 4-Aminobutanoate + 2-Oxoglutarate => L-Glutamate + Succinic semialdehyde | cytosol | 2.6.1.19 | UGA1 | -
GLU5K: glutamate 5-kinase | L-Glutamate + ATP => L-Glutamate 5-phosphate + ADP | cytosol | 2.7.2.11 | PRO1 | -
G5SD: glutamate-5-semialdehyde dehydrogenase | NADPH + H+ + L-Glutamate 5-phosphate => Phosphate + L-Glutamate 5-semialdehyde + NADP+ | cytosol | 1.2.1.41 | PRO2 | -
G5SADs: L-glutamate 5-semialdehyde dehydratase (spontaneous) | L-Glutamate 5-semialdehyde <=> H2O + 1-Pyrroline-5-carboxylate + H+ | cytosol | - | - | -
P5CR: pyrroline-5-carboxylate reductase | NADPH + 2 H+ + 1-Pyrroline-5-carboxylate => L-Proline + NADP+ | cytosol | 1.5.1.2 | PRO3 | -
G5SD2: R glutamate 5 semialdehyde - dehydrogenase | L-Glutamate 5-phosphate + H+ + NADH => Phosphate + L-Glutamate 5-semialdehyde + NAD+ | cytosol | 1.2.1.41 | PRO2 | -
SSALy: succinate-semialdehyde dehydrogenase (NADP) | H2O + Succinic semialdehyde + NADP+ => NADPH + 2 H+ + Succinate | cytosol | 1.2.1.16, 1.2.1.79 | UGA2 | -
AMID: R - amidase | H2O + M 4 Guanidinobutanamide - => M 4 Guanidinobutanoate - + Ammonium | cytosol | 3.5.1.4 | AMD2 or HER2 | -
CBPS: carbamoyl-phosphate synthase (glutamine-hydrolysing) | H2O + 2 ATP + L-Glutamine + Bicarbonate => Carbamoyl phosphate + Phosphate + 2 H+ + 2 ADP + L-Glutamate | cytosol | 6.3.5.5 | CPA1 and CPA2 | -
OCBT: ornithine carbamoyltransferase | Carbamoyl phosphate + Ornithine => Phosphate + H+ + L-Citrulline | cytosol | 2.1.3.3 | ARG3 | -
ARGSS: argininosuccinate synthase | L-Citrulline + L-Aspartate + ATP <=> Diphosphate + H+ + N(omega)-(L-Arginino)succinate + AMP | cytosol | 6.3.4.5 | ARG1 | -
ARGSL: argininosuccinate lyase | N(omega)-(L-Arginino)succinate <=> Fumarate + L-Arginine | cytosol | 4.3.2.1 | ARG4 | -
CBPSn | L-Glutamine + 2 ATP + Bicarbonate + H2O => 2 ADP + Phosphate + L-Glutamate + 2 H+ + Carbamoyl phosphate | nucleus | 6.3.5.5 | URA2 | -
EHGLAT: R L erythro 4 Hydroxyglutamate2 oxoglutarate - aminotransferase | M L erythro 4 Hydroxyglutamate - + 2-Oxoglutarate => L-Glutamate + M 4 Hydroxy 2 oxoglutarate - | cytosol | 2.6.1.23 | AAT2 | -
EHGLATp: R L erythro 4 Hydroxyglutamate2 oxoglutarate - aminotransferase-peroxisomal | 2-Oxoglutarate + M L erythro 4 Hydroxyglutamate - => L-Glutamate + M 4 Hydroxy 2 oxoglutarate - | peroxisome/glyoxysome | 2.6.1.23 | AAT2 | -
HPROa: R L hydroxyproline - reductase-NAD | 2 H+ + NADH + M L 1 Pyrroline 3 hydroxy 5 carboxylate - => M trans 4 Hydroxy L proline - + NAD+ | cytosol | 1.5.1.12, 1.5.1.2 | PRO3 | -
HPROb: R L hydroxyproline - reductase-NADP | NADPH + 2 H+ + M L 1 Pyrroline 3 hydroxy 5 carboxylate - => M trans 4 Hydroxy L proline - + NADP+ | cytosol | 1.5.1.12, 1.5.1.2 | PRO3 | -
HPROxm: R L hydroxyproline dehydrogenase-NAD- - mitochondrial | NAD+ + M trans 4 Hydroxy L proline - => M L 1 Pyrroline 3 hydroxy 5 carboxylate - + NADH + 2 H+ | mitochondria | 1.5.1.12, 1.5.1.2 | PUT2 | -
PHCDm: R L 1 pyrroline 3 hydroxy 5 carboxylate - dehydrogenase | M L 1 Pyrroline 3 hydroxy 5 carboxylate - + NAD+ + 2 H2O => NADH + H+ + M L erythro 4 Hydroxyglutamate - | mitochondria | 1.2.1.88, 1.5.1, 1.5.1.12 | PUT2 | -
4HGLSDm: R L 4 hydroxyglutamate semialdehyde - dehydrogenase-mitochondrial | M L 4 Hydroxyglutamate semialdehyde - + NAD+ + H2O <=> NADH + 2 H+ + M L erythro 4 Hydroxyglutamate - | mitochondria | 1.2.1, 1.2.1.88 | PUT2 | -
EHGLATm: R L erythro 4 Hydroxyglutamate2 oxoglutarate - aminotransferase-mitochondrial | 2-Oxoglutarate + M L erythro 4 Hydroxyglutamate - => M 4 Hydroxy 2 oxoglutarate - + L-Glutamate | mitochondria | 2.6.1.23 | AAT1 | -
ACOTAim: R acteylornithine - transaminase-irreversible-mitochondrial | N-Acetyl-L-glutamate 5-semialdehyde + L-Glutamate => 2-Oxoglutarate + N2-Acetyl-L-ornithine | mitochondria | 2.6.1.11 | ARG8 | -
ORNTACim: R ornithine - transacetylase-irreversible-mitochondrial | N2-Acetyl-L-ornithine + L-Glutamate => Ornithine + N-Acetyl-L-glutamate | mitochondria | 2.3.1.35 | ARG7 | -
ACGKm: R acetylglutamate - kinase-mitochondrial | ATP + N-Acetyl-L-glutamate => N-Acetyl-L-glutamyl 5-phosphate + ADP | mitochondria | 2.7.2.8 | ARG56 | -
PHCHGSm: R L 1 Pyrroline 3 hydroxy 5 carboxylate spontaneous conversion to L 4 Hydroxyglutamate - semialdehyde-mitochondrial | M L 1 Pyrroline 3 hydroxy 5 carboxylate - + H+ + H2O <=> M L 4 Hydroxyglutamate semialdehyde - | mitochondria | - | - | -
HPROym: R L hydroxyproline dehydrogenase-NADP- - mitochondrial | NADP+ + M trans 4 Hydroxy L proline - => M L 1 Pyrroline 3 hydroxy 5 carboxylate - + NADPH + 2 H+ | mitochondria | 1.5.1.12, 1.5.1.2 | PUT2 | -
ORNDC: Ornithine Decarboxylase | H+ + Ornithine => CO2 + Putrescine | cytosol | 4.1.1.17 | SPE1 | -
ORNTA: R ornithine - transaminase | 2-Oxoglutarate + Ornithine => L-Glutamate + L-Glutamate 5-semialdehyde | cytosol | 2.6.1.13 | CAR2 | -
PRO1xm: R proline oxidase-NAD- - mitochondrial | NAD+ + L-Proline => NADH + 1-Pyrroline-5-carboxylate + 2 H+ | mitochondria | 1.5.1.2, 1.5.99.8 | PUT1 | -